Ltho_smetana (saranicolesousa/S4WC): Lysine biosynthesis
Organism: an organism or community that the file does not name
8 reactions and 9 genes.
The model file names no subsystems; reactions are grouped by the subsystem or pathway that their identifiers have in BiGG, VMH, KEGG or MetaCyc, so a group may be only a fragment of its pathway.

1. N6-(L-1.3-Dicarboxypropyl)-L-lysine:NADP+ oxidoreductase (1.5.1.10)
   L-2-aminoadipate 6-semialdehyde + L-glutamate + H+ + NADPH(4-) -> H2O + NADP(3-) + L-saccharopinate  (cytosol)
   Genes: XP_002551789.1
   KEGG R02315

2. N6-(L-1.3-Dicarboxypropyl)-L-lysine:NAD+ oxidoreductase (L-lysine-forming) (1.5.1.7)
   H2O + NAD(1-) + L-saccharopinate -> 2-oxoglutarate + H+ + L-lysinium + NADH(2-)  (cytosol)
   Genes: XP_002552254.1
   KEGG R00715

3. acetyl-CoA:2-oxoglutarate C-acetyltransferase (thioester-hydrolysing. carboxymethyl forming) (2.3.3.14)
   acetyl-CoA(4-) + 2-oxoglutarate + H2O -> coenzyme A(4-) + H+ + (2R)-homocitrate(3-)  (cytosol)
   Genes: XP_002555988.1
   KEGG R00271

4. L-2-aminoadipate:2-oxoglutarate aminotransferase (2.6.1.39)
   2-oxoadipate(2-) + L-glutamate <-> L-2-aminoadipate(1-) + 2-oxoglutarate  (cytosol)
   Genes: XP_002553813.1 or XP_002555128.1
   KEGG R01939

5. acetyl-CoA:2-oxoglutarate C-acetyltransferase (thioester-hydrolysing. carboxymethyl forming) (2.3.3.14)
   acetyl-CoA(4-) + 2-oxoglutarate + H2O -> coenzyme A(4-) + H+ + (2R)-homocitrate(3-)  (mitochondrion)
   Genes: XP_002555988.1
   KEGG R00271

6. (R)-2-hydroxybutane-1,2,4-tricarboxylate hydro-lyase (4.2.1.114|4.2.1.-)
   (2R)-homocitrate(3-) -> but-1-ene-1,2,4-tricarboxylate + H2O  (mitochondrion)
   Genes: XP_002552158.1
   KEGG R03444

7. Homoisocitrate hydro-lyase (4.2.1.36|4.2.1.114)
   but-1-ene-1,2,4-tricarboxylate + H2O -> (-)-homoisocitrate(3-)  (mitochondrion)
   Genes: XP_002553936.1
   KEGG R04371

8. (1R.2S)-1-hydroxybutane-1.2.4-tricarboxylate:NAD+ oxidoreductase (decarboxylating);homoisocitrate:NAD+ oxidoreductase (decarboxylating) (1.1.1.87|1.1.1.286)
   (-)-homoisocitrate(3-) + NAD(1-) <-> 2-oxoadipate(2-) + CO2 + NADH(2-)  (mitochondrion)
   Genes: XP_002552003.1 or XP_002553826.1
   KEGG R01934